Glycosphingolipid biosynthesis-ganglio series in Homo sapiens
Subsystem of model_modified (SysBioChalmers/EnzymeConstrained_humanModels), a genome-scale metabolic model of Homo sapiens. It holds 24 reactions and 16 genes.

1. (N-Acetylneuraminyl)-Galactosylglucosylceramide N-Acetylgalactosaminyltransferase (HMR_0815), EC 2.4.1.92
   LacCer pool + UDP-N-acetyl-D-galactosamine → GA2 + H+ + UDP  (cytosol)
   Genes: B4GALNT1

2. Ganglioside Galactosyltransferase (HMR_0816), EC 2.4.1.62
   GA2 + UDP-galactose → GA1 + H+ + UDP  (cytosol)
   Genes: B3GALT4

3. Beta-Galactoside Alpha-2, 3-Sialyltransferase (HMR_0817), EC 2.4.99.4
   CMP-N-acetylneuraminate + GA1 → CMP + GM1b + H+  (cytosol)
   Genes: ST3GAL1 or ST3GAL4 or ST3GAL2

4. HMR 0823 (HMR_0823), EC 2.4.99.-, 2.4.99.7
   CMP-N-acetylneuraminate + GM1b → CMP + GD1a + H+  (cytosol)
   Genes: ST6GALNAC5 or ST6GALNAC4 or ST6GALNAC6

5. HMR_0838, EC 3.2.1.18
   GD1a + H2O → GM1 + N-acetylneuraminate  (cytosol)
   Genes: NEU3 or NEU1

6. Beta-Galactoside Alpha-2, 3-Sialyltransferase (HMR_0837), EC 2.4.99.4
   CMP-N-acetylneuraminate + GM1 → CMP + GD1a  (cytosol)
   Genes: ST3GAL1 or ST3GAL4 or ST3GAL2

7. Alpha-N-Acetylneuraminate Alpha-2, 8-Sialyltransferase (HMR_0852), EC 2.4.99.8
   CMP-N-acetylneuraminate + GM1 → CMP + GD1b  (cytosol)
   Genes: ST8SIA1

8. Beta-Galactoside Alpha-2, 3-Sialyltransferase (HMR_0844), EC 2.4.99.4
   CMP-N-acetylneuraminate + GD1b → CMP + GT1b + H+  (cytosol)
   Genes: ST3GAL1 or ST3GAL4 or ST3GAL2

9. HMR_0845, EC 3.2.1.18
   GT1b + H2O → GD1b + N-acetylneuraminate  (cytosol)
   Genes: NEU3 or NEU1

10. HMR 0846 (HMR_0846), EC 2.4.99.-
   CMP-N-acetylneuraminate + GT1b → CMP + GQ1b + H+  (cytosol)
   Genes: ST8SIA5

11. Exo-Alpha-Sialidase (HMR_0847), EC 3.2.1.18
   GQ1b + H2O → GT1b + N-acetylneuraminate  (cytosol)
   Genes: NEU3 or NEU1

12. HMR 0848 (HMR_0848), EC 2.4.99.-
   CMP-N-acetylneuraminate + GT1b → CMP + GQ1balpha + H+  (cytosol)
   Genes: ST6GALNAC6

13. Lactosylceramide Alpha-2, 3-Sialyltransferase (HMR_0820), EC 2.4.99.9
   CMP-N-acetylneuraminate + GA1 → CMP + GM1  (cytosol)
   Genes: ST3GAL5

14. Beta-N-Acetylhexosaminidase (HMR_0821), EC 3.2.1.52
   GA2 + H2O → LacCer pool + N-acetylgalactosamine  (cytosol)
   Genes: HEXB or HEXD or HEXA

15. Lactosylceramide Alpha-2, 3-Sialyltransferase (HMR_0824), EC 2.4.99.9
   CMP-N-acetylneuraminate + LacCer pool → CMP + GM3 + H+  (cytosol)
   Genes: ST3GAL5

16. Exo-Alpha-Sialidase (HMR_0825), EC 3.2.1.18
   GM3 + H2O → LacCer pool + N-acetylneuraminate  (cytosol)
   Genes: NEU3 or NEU1

17. (N-Acetylneuraminyl)-Galactosylglucosylceramide N-Acetylgalactosaminyltransferase (HMR_0827), EC 2.4.1.92
   GM3 + UDP-N-acetyl-D-galactosamine → GM2 + UDP  (cytosol)
   Genes: B4GALNT1

18. Beta-N-Acetylhexosaminidase (HMR_0828), EC 3.2.1.52
   GM2 + H2O → GM3 + N-acetylgalactosamine  (cytosol)
   Genes: HEXB or HEXD or HEXA

19. Alpha-N-Acetylneuraminate Alpha-2, 8-Sialyltransferase (HMR_0841), EC 2.4.99.8
   CMP-N-acetylneuraminate + GM3 → CMP + GD3 + H+  (cytosol)
   Genes: ST8SIA1

20. (N-Acetylneuraminyl)-Galactosylglucosylceramide N-Acetylgalactosaminyltransferase (HMR_0842), EC 2.4.1.92
   GD3 + UDP-N-acetyl-D-galactosamine → GD2 + H+ + UDP  (cytosol)
   Genes: B4GALNT1

21. Alpha-N-Acetylneuraminate Alpha-2, 8-Sialyltransferase (HMR_0855), EC 2.4.99.8, 2.4.99.-
   CMP-N-acetylneuraminate + GD3 → CMP + GT3 + H+  (cytosol)
   Genes: ST8SIA1

22. HMR_0856, EC 2.4.1.92
   GT3 + UDP-N-acetyl-D-galactosamine → GT2 + H+ + UDP  (cytosol)
   Genes: B4GALNT1

23. HMR_0850, EC 3.2.1.18
   GM2 + H2O → GA2 + N-acetylneuraminate  (cytosol)
   Genes: NEU3 or NEU1

24. Lactosylceramide Alpha-2, 3-Sialyltransferase (HMR_0849), EC 2.4.99.9
   CMP-N-acetylneuraminate + GA2 → CMP + GM2  (cytosol)
   Genes: ST3GAL5

Genes: B4GALNT1, B3GALT4, ST3GAL1, ST3GAL4, ST3GAL2, ST3GAL5, HEXB, HEXD, HEXA, ST6GALNAC5, ST6GALNAC4, ST6GALNAC6, NEU3, NEU1, ST8SIA1, ST8SIA5